Organism: Fusobacterium gonidiaformans ATCC 25563
Category: Metabolite Pathway / Metabolic
Propagated by homology from SMP0002058

## Summary
Palmitate is synthesized by stepwise condensation of C2 units to a growing acyl chain. Each elongation cycle results in the addition of two carbons to the acyl chain, and consists of four separate reactions. The pathway starts with acetyl-CoA interacting with hydrogen carbonate through an ATP driven acetyl-CoA carboxylase resulting in a phosphate, an ADP , a hydrogen ion and a malonyl-CoA. The latter compound interacts with a holo-[acp] through a malonyl-CoA-ACP transacylase resulting in a CoA and a malonyl-[acp]. This compound interacts with hydrogen ion, acetyl-CoA through a KASIII resulting in a CoA, carbon dioxide and an acetoacetyl-[acp]. The latter compound interacts with a hydrogen ion through a NADPH driven 3-oxoacyl-[acyl-carrier-protein] reductase resulting in an NADP and a (R) 3-Hydroxybutanoyl-[acp](1). This compound is then dehydrated by a 3-hydroxyacyl-[acyl-carrier-protein] dehydratase resulting in the release of water and a crotonyl-[acp](2). The crotonyl-[acp] interacts with a hydrogen ion through a NADH enoyl-[acyl-carrier-protein] reductase(NAD) resulting in NAD and a butyryl-[acp](3). The butyryl-[acp] interacts with a hydrogen ion, a malonyl-[acp] through a KASI resulting in a holo-[acp],carbon dioxide and a 3-oxo-hexanoyl-[acp](4). The 3-oxo-hexanoyl-[acp] interacts with a hydrogen ion through a NADPH driven 3-oxoacyl-[acyl-carrier-protein] reductase resulting in an NADP and a (R) 3-Hydroxyhexanoyl-[acp](1). This compound is then dehydrated by a 3-hydroxyacyl-[acyl-carrier-protein] dehydratase resulting in the release of water and a trans hex-2-enoyl-[acp](2). The trans hex-2-enoyl-[acp] interacts with a hydrogen ion through a NADH enoyl-[acyl-carrier-protein] reductase(NAD) resulting in NAD and a hexanoyl-[acp](3). The hexanoyl-[acp] interacts with a hydrogen ion, a malonyl-[acp] through a KASI resulting in a holo-[acp],carbon dioxide and a 3-oxo-octanoyl-[acp](4). The 3-oxo-octanoyl-[acp] interacts with a hydrogen ion through a NADPH driven 3-oxoacyl-[acyl-carrier-protein] reductase resulting in an NADP and a (R) 3-Hydroxyoctanoyl-[acp](1). This compound is then dehydrated by a 3-hydroxyacyl-[acyl-carrier-protein] dehydratase resulting in the release of water and a trans oct-2-enoyl-[acp](2). The trans oct-2-enoyl-[acp] interacts with a hydrogen ion through a NADH enoyl-[acyl-carrier-protein] reductase(NAD) resulting in NAD and a octanoyl-[acp](3). The octanoyl-[acp] interacts with a hydrogen ion, a malonyl-[acp] through a KASI resulting in a holo-[acp],carbon dioxide and a 3-oxo-decanoyl-[acp](4). The 3-oxo-decanoyl-[acp] interacts with a hydrogen ion through a NADPH driven 3-oxoacyl-[acyl-carrier-protein] reductase resulting in an NADP and a (R) 3-Hydroxydecanoyl-[acp](1). This compound is then dehydrated by a 3-hydroxyacyl-[acyl-carrier-protein] dehydratase resulting in the release of water and a trans-delta2-decenoyl-[acp](2). The a trans-delta2-decenoyl-[acp] interacts with a hydrogen ion through a NADH enoyl-[acyl-carrier-protein] reductase(NAD) resulting in NAD and a decanoyl-[acp](3). The decanoyl-[acp] interacts with a malonyl-[acp] through a KASI resulting in a holo-[acp],carbon dioxide and a 3-oxo-dodecanoyl-[acp](4). The 3-oxo-dodecanoyl-[acp ]interacts with a hydrogen ion through a NADPH driven 3-oxoacyl-[acyl-carrier-protein] reductase resulting in an NADP and a (R) 3-Hydroxydodecanoyl-[acp](1). This compound is then dehydrated by a 3-hydroxyacyl-[acyl-carrier-protein] dehydratase resulting in the release of water and a trans dodec-2-enoyl-[acp](2). The trans dodec-2-enoyl-[acp] interacts with a hydrogen ion through a NADH enoyl-[acyl-carrier-protein] reductase(NAD) resulting in NAD and a dodecanoyl-[acp](3). This compound can either react with water spontaneously resulting in a hydrogen ion, a holo-[acp] and a dodecanoic acid or it interacts with a hydrogen ion, a malonyl-[acp] through a KASI resulting in a holo-[acp],carbon dioxide and a 3-oxo-myristoyl-[acp](4). The 3-oxo-myristoyl-[acp] interacts with a hydrogen ion through a NADPH driven 3-oxoacyl-[acyl-carrier-protein] reductase resulting in an NADP and a (3R) 3-Hydroxymyristoyl-[acp](1). This compound is then dehydrated by a 3-hydroxyacyl-[acyl-carrier-protein] dehydratase resulting in the release of water and a trans tetradec-2-enoyl-[acp](2). This compound interacts with a hydrogen ion, through a NADH-driven KASI resulting in a NAD and a myristoyl-[acp]. Myristoyl-[acp] with a hydrogen ion, a malonyl-[acp] through a KASI resulting in a holo-[acp],carbon dioxide and a 3-oxo-palmitoyl-[acp](4). The 3-oxo-palmitoyl-[acp] interacts with a hydrogen ion through a NADPH driven 3-oxoacyl-[acyl-carrier-protein] reductase resulting in an NADP and a (3R) 3-Hydroxypalmitoyl-[acp](1). This compound is then dehydrated by a 3-hydroxyacyl-[acyl-carrier-protein] dehydratase resulting in the release of water and a trans hexadecenoyl-[acp](2). The trans hexadecenoyl-[acp] interacts with a hydrogen ion through a NADH enoyl-[acyl-carrier-protein] reductase(NAD) resulting in NAD and a palmitoyl-[acp](3). Palmitoyl then reacts with water spontaneously resulting in a hydrogen ion, a holo-[acp] and palmitic acid. No integral membrane protein required for long chain fatty acid uptake has been identified in E. coli. The transport of long chain fatty acids across the cytoplasmic membrane is dependent on fatty acyl-CoA synthetase. An energised membrane is necessary for fatty acid transport and it has been suggested that uncharged fatty acids flip across the inner membrane by diffusion.

Pathway: Palmitate Biosynthesis 2 (SMP0552884)